filtered-Reactions.tbl (DriesClose/Validation-PaRMMoSaHN): peptidoglycan recycling I
Organism: an organism or community that the file does not name
6 reactions and 5 genes.

1. Phosphoenolpyruvate:UDP-N-acetyl-D-glucosamine 1-carboxyvinyl-transferase (rxn00461_c0), EC 2.5.1.7
   Phosphoenolpyruvate + UDP-N-acetylglucosamine → Phosphate + UDP-N-acetylglucosamine enolpyruvate  (cytosol)
   Genes: OCPOBL_02185 or OCPOBL_18440

2. UDP-N-acetylmuramate:NADP+ oxidoreductase (rxn02284_c0), EC 1.3.1.98, 1.1.1.158
   H+ + NADH + UDP-N-acetylglucosamine enolpyruvate → NAD + UDP-MurNAc  (cytosol)
   Genes: OCPOBL_24645

3. UDP-N-acetylmuramate:NADP+ oxidoreductase (rxn02285_c0), EC 1.3.1.98, 1.1.1.158
   H+ + NADPH + UDP-N-acetylglucosamine enolpyruvate → NADP + UDP-MurNAc  (cytosol)
   Genes: OCPOBL_24645

4. N-Acetyl-D-glucosamine-6-phosphate amidohydrolase (rxn01484_c0), EC 3.5.1.25, 3.5.1.80
   H2O + N-Acetyl-D-glucosamine 6-phosphate → Acetate + D-Glucosamine phosphate  (cytosol)
   Genes: OCPOBL_19795

5. N-Acetyl-D-galactosamine 6-phosphate amidohydrolase (rxn03504_c0), EC 3.5.1.25, 3.5.1.80
   H2O + N-Acetyl-D-galactosamine 6-phosphate ⇌ Acetate + D-Galactosamine 6-phosphate  (cytosol)
   Genes: OCPOBL_19795

6. D-Glucosamine 1-phosphate 1,6-phosphomutase (rxn01485_c0), EC 5.4.2.10
   D-Glucosamine1-phosphate ⇌ D-Glucosamine phosphate  (cytosol)
   Genes: OCPOBL_27330

Genes: OCPOBL_02185, OCPOBL_18440, OCPOBL_19795, OCPOBL_27330, OCPOBL_24645